2702.331 (emmamglass/bacterialvaginosis_interactions): Nicotinate and nicotinamide metabolism
Organism: Gardnerella vaginalis
13 reactions and 14 genes.
The model file names no subsystems; reactions are grouped by the subsystem or pathway that their identifiers have in BiGG, VMH, KEGG or MetaCyc, so a group may be only a fragment of its pathway.
Gene identifiers with a prefix, such as poc:NCTC13071_01717, appear to be sequence matches in KEGG and can belong to other species.

reaction | equation | compartment | EC | gene rule | PMID
NAD diphosphatase | H2O + NAD => Nicotinamide ribonucleotide + AMP + 2 H+ | cytosol | 3.6.1.22, 3.6.1.9 | poc:NCTC13071_01717 | -
Atp:Nicotinamide-Nucleotide Adenylyltransferase, Nucleus | ATP + Nicotinamide ribonucleotide <=> NAD + PPi | cytosol | 2.7.7.1, 2.7.7.18 | mul:MUL_3692 or gvg:HMPREF0421_20862 | -
Nicotinamide ribonucleotide phosphohydrolase | H2O + Nicotinamide ribonucleotide <=> Phosphate + N-Ribosylnicotinamide | cytosol | 3.1.3.5 | bih:BIP78_1623 | -
N-ribosylnicotinamide ribohydrolase | N-Ribosylnicotinamide + H2O => H+ + Nicotinamide + beta-D-Ribofuranose | cytosol | 3.2.2.-, 3.2.2.1 | tta:Theth_1215 or gvg:HMPREF0421_21146 or gvh:HMPREF9231_1032 | -
Nicotinamidase | Nicotinamide + H2O <=> NH3 + Niacin | cytosol | 3.5.1.19, 3.5.1.4 | tep:TepRe1_1603 | -
Nicotinate Phosphoribosyltransferase | Nicotinate ribonucleotide + PPi <=> Niacin + PRPP | cytosol | 2.4.2.11 | gvh:HMPREF9231_0401 or aaxa:NCTC10138_01451 | -
Nicotinamide-D-ribonucleotide amidohydrolase | H2O + Nicotinamide ribonucleotide <=> NH3 + Nicotinate ribonucleotide | cytosol | 3.5.1.42 | gvg:HMPREF0421_20869 | -
Deamino-NAD+ nucleotidohydrolase | H2O + Deamido-NAD <=> AMP + 2 H+ + Nicotinate ribonucleotide | cytosol | 3.6.1.22, 3.6.1.9 | poc:NCTC13071_01717 | -
Atp:Nicotinamide-Nucleotide Adenylyltransferase, Nucleus | ATP + Nicotinate ribonucleotide => PPi + Deamido-NAD | cytosol | 2.7.7.1, 2.7.7.18 | mul:MUL_3692 or gvg:HMPREF0421_20862 | -
Nad(+) Synthase (Glutamine-Hydrolysing) | Deamido-NAD + H2O + ATP + L-Glutamine => NAD + PPi + AMP + L-Glutamate + 2 H+ | cytosol | 6.3.5.1 | gvg:HMPREF0421_20632 | -
Nicotinate D-ribonucleotide phosphohydrolase | H2O + Nicotinate ribonucleotide => Nicotinate D-ribonucleoside + Phosphate | cytosol | 3.1.3.5 | bih:BIP78_1623 | -
2,6-dihydroxypseudooxynicotinehydrolase | 2,6-Dihydroxypseudooxynicotine + H2O <=> 4-Methylaminobutyrate + 2,6-Dihydroxypyridine + H+ | cytosol | 3.7.1.-, 3.7.1.19 | nca:Noca_0613 | -
Rxnbwi-19.X | ATP + NAD <=> NADP + ADP + H+ | cytosol | 2.7.1.23 | gvg:HMPREF0421_20594 | -

Genes: gvh:HMPREF9231_0401, aaxa:NCTC10138_01451, gvg:HMPREF0421_20632, poc:NCTC13071_01717, nca:Noca_0613, gvg:HMPREF0421_20594, tep:TepRe1_1603, tta:Theth_1215, gvg:HMPREF0421_21146, gvh:HMPREF9231_1032, mul:MUL_3692, gvg:HMPREF0421_20862, bih:BIP78_1623, gvg:HMPREF0421_20869